KBase model GCF_000176915.2: genome-scale metabolic model of Pseudodesulfovibrio aespoeensis Aspo-2

The model has 990 reactions, 933 metabolites and 654 genes. Metabolites by compartment: cytosol 846, extracellular space 87.
The model file names no subsystems; reactions are grouped by the subsystem or pathway that their identifiers have in BiGG, VMH, KEGG or MetaCyc, so a group may be only a fragment of its pathway.

Subsystems (reactions, genes):
- Reactions with no subsystem: 200, 164
- Exchange and demand reactions: 90, 0
- Transport: 53, 29
- Purine metabolism: 52, 40
- Glycerophospholipid metabolism: 51, 10
- Pyrimidine metabolism: 41, 33
- Porphyrin and chlorophyll metabolism: 31, 17
- Transport, Inner Membrane: 26, 34
- Fatty acid biosynthesis: 21, 13
- Glycine, serine and threonine metabolism: 19, 20
- Phenylalanine, tyrosine and tryptophan biosynthesis: 19, 19
- Lipopolysaccharide biosynthesis: 18, 11
- Arginine and proline metabolism: 17, 15
- Glycolysis / Gluconeogenesis: 15, 26
- Folate biosynthesis: 13, 8
- Alanine, aspartate and glutamate metabolism: 13, 32
- Oxidative Phosphorylation: 12, 11
- Cysteine and methionine metabolism: 12, 12
- Pantothenate and CoA biosynthesis: 12, 7
- Terpenoid backbone biosynthesis: 12, 6
- Amino sugar and nucleotide sugar metabolism: 12, 16
- Nicotinate and nicotinamide metabolism: 11, 11
- Ubiquinone and other terpenoid-quinone biosynthesis: 11, 10
- Histidine metabolism: 10, 10
- Lipopolysaccharide Biosynthesis / Recycling: 10, 1
- Riboflavin metabolism: 9, 6
- Valine, leucine and isoleucine biosynthesis: 8, 6
- Peptidoglycan biosynthesis: 7, 5
- Streptomycin biosynthesis: 7, 8
- Citrate cycle (TCA cycle): 7, 7
- Lysine biosynthesis: 7, 4
- Glyoxylate and dicarboxylate metabolism: 7, 13
- Pentose phosphate pathway: 7, 12
- Thiamine metabolism: 6, 5
- One carbon pool by folate: 6, 4
- Inorganic Ion Transport and Metabolism: 6, 10
- Cofactor and Prosthetic Group Biosynthesis: 5, 5
- Vitamin B6 metabolism: 5, 5
- Nitrogen metabolism: 5, 8
- Pyruvate metabolism: 5, 8
- Propanoate metabolism: 5, 4
- Lysine degradation: 4, 4
- Methane metabolism: 4, 9
- Alternate Carbon Metabolism: 4, 2
- Transport, extracellular: 4, 3
- Fructose and mannose metabolism: 4, 4
- Butanoate metabolism: 4, 8
- Carbon fixation in photosynthetic organisms: 3, 8
- Valine, leucine and isoleucine degradation: 3, 1
- D-Glutamine and D-glutamate metabolism: 3, 3
- Glutathione metabolism: 3, 3
- Biotin metabolism: 3, 3
- Biosynthesis of siderophore group nonribosomal peptides: 2, 2
- Cysteine Metabolism: 2, 3
- Glycerolipid metabolism: 2, 3
- Taurine and hypotaurine metabolism: 2, 2
- Transport, Vacuolar: 2, 1
- Inositol phosphate metabolism: 2, 1
- Phenylalanine metabolism: 2, 4
- Sulfur metabolism: 2, 2
- Galactose metabolism: 2, 8
- superpathway of chorismate metabolism: 2, 1
- Citric Acid Cycle: 2, 2
- Lipid A-core biosynthesis (E. coli K-12): 2, 2
- adenosylcobalamin biosynthesis II (aerobic): 2, 1
- D-Alanine metabolism: 2, 1
- aerobic respiration I (cytochrome c): 2, 3
- beta-Alanine metabolism: 2, 2
- long-chain fatty acid activation: 2, 5
- superpathway of (Kdo)2-lipid A biosynthesis: 1, 1
- (aminomethyl)phosphonate degradation: 1, 1
- Purine and Pyrimidine Biosynthesis: 1, 2
- superpathway of phospholipid biosynthesis I (bacteria): 1, 2
- Peptidoglycan Metabolism: 1, 2
- Pentose and glucuronate interconversions: 1, 1
- Transport, periplasmatic: 1, 1
- Naphthalene degradation: 1, 1
- Oxidoreduction of electron transfer metabolites: 1, 14
- rubber biosynthesis: 1, 1
- ATP biosynthesis: 1, 6
- Starch and sucrose metabolism: 1, 1
- trehalose degradation III: 1, 1
- Selenocompound metabolism: 1, 1
- Central Metabolism: 1, 10
- Carbon fixation pathways in prokaryotes: 1, 2
- Channel-type facilitator: 1, 5
- trehalose biosynthesis I: 1, 1
- Nucleotide Metabolism: 1, 1
- superpathway of histidine, purine, and pyrimidine biosynthesis: 1, 2
- Transport, Outer Membrane Porin: 1, 2
- sedoheptulose bisphosphate bypass: 1, 2
- pyruvate fermentation to ethanol II: 1, 1
- Fatty acid activation: 1, 5
- Benzoate degradation: 1, 1
- Teichoic acid biosynthesis: 1, 0
- Toluene degradation: 1, 0
- L-lysine biosynthesis I: 1, 0
- L-isoleucine degradation I: 1, 0
- Threonine and Lysine Metabolism: 1, 0
- Lipids: 1, 0
- Fatty acid synthesis: 1, 0
- L-leucine degradation I: 1, 0
- Valine, leucine, and isoleucine metabolism: 1, 0

Biomass reaction GramNegativeBiomass auto biomass: 35.5403 H2O + 40.1102 ATP + 0.00309647 NAD + 0.00309647 NADP + 0.00309647 CoA + 0.00309647 FAD + 0.00309647 Pyridoxal phosphate + 0.00309647 S-Adenosyl-L-methionine + 0.219088 L-Glutamate + 0.00309647 Heme + 0.00309647 Mn2+ + 0.50987 Glycine + 0.00309647 Zn2+ + 0.427934 L-Alanine + 0.135407 GTP + 0.285438 L-Lysine + 0.200831 L-Aspartate + 0.00309647 GSH + 0.00309647 Sulfate + 0.246697 L-Arginine + 0.0841036 CTP + 0.219088 L-Glutamine + 0.179456 L-Serine + 0.00309647 TPP + 0.00309647 Cu2+ + 0.127801 L-Methionine + 0.0908319 UTP + 0.00309647 Ca2+ + 0.0472019 L-Tryptophan + 0.154519 L-Phenylalanine + 0.120677 L-Tyrosine + 0.0761465 L-Cysteine + 0.00309647 Tetrahydrofolate + 0.00309647 Cl- + 0.375389 L-Leucine + 0.0119819 dATP + 0.00309647 Putrescine + 0.0792636 L-Histidine + 0.184355 L-Proline + 0.200831 L-Asparagine + 0.00309647 Co2+ + 0.352233 L-Valine + 0.211073 L-Threonine + 0.00309647 Calomide + 0.00309647 10-Formyltetrahydrofolate + 0.00309647 K+ + 0.00309647 Riboflavin + 0.0200553 dGTP + 0.00309647 Mg + 0.00309647 Spermidine + 0.241799 L-Isoleucine + 0.00309647 5-Methyltetrahydrofolate + 0.0200553 dCTP + 0.0119819 TTP + 0.00309647 Siroheme + 0.0250106 Bactoprenyl diphosphate + 0.00309647 Fe2+ + 0.00309647 fe3 + 0.00309647 ACP + 0.00309647 2-Demethylmenaquinone 8 + 0.0250106 core oligosaccharide lipid A + 0.00309647 Menaquinone 8 + 0.010648 phosphatidylethanolamine dioctadecanoyl + 0.010648 Phosphatidylglycerol dioctadecanoyl + 0.00309647 Ubiquinone-8 + 0.0250106 Peptidoglycan polymer (n subunits) + 0.010648 Diisoheptadecanoylphosphatidylethanolamine + 0.010648 Dianteisoheptadecanoylphosphatidylethanolamine + 0.010648 Diisoheptadecanoylphosphatidylglycerol + 0.010648 Dianteisoheptadecanoylphosphatidylglycerol + 0.010648 Stearoylcardiolipin (B. subtilis) + 0.010648 Isoheptadecanoylcardiolipin (B. subtilis) + 0.010648 Anteisoheptadecanoylcardiolipin (B. subtilis) + Protein biosynthesis + DNA replication + RNA transcription => 40 ADP + 39.9969 Phosphate + 0.484592 PPi + 40 H+ + 0.00309647 Dimethylbenzimidazole + 0.00309647 Cobinamide + Biomass + 0.00309647 apo-ACP + 0.0250106 Peptidoglycan polymer (n-1 subunits)